Cardiolipin Biosynthesis CL(i-12:0/i-21:0/i-21:0/25:0) (SMP0581503)

Organism: Bos taurus
Category: Metabolite Pathway / Metabolic
Propagated by homology from SMP0484814

Reactions among these elements:
1. Dihydroxyacetone phosphate + NADH => Glycerol 3-phosphate + NAD; enzyme: Glycerol-3-phosphate dehydrogenase [NAD(+)], cytoplasmic (GPD1)
2. Isododecanoyl-CoA + Glycerol 3-phosphate => Coenzyme A + LysoPA(i-12:0/0:0); enzyme: Glycerol-3-phosphate acyltransferase
3. LysoPA(i-12:0/0:0) + Isoheneicosanoyl-CoA => PA(i-12:0/i-21:0) + Coenzyme A; enzyme: 1-Acyl-sn-glycerol-3-phosphate acyltransferase epsilon
4. Cytidine triphosphate + PA(i-12:0/i-21:0) => Pyrophosphate + CDP-DG(i-12:0/i-21:0); enzyme: Phosphatidate cytidylyltransferase 2
5. CDP-DG(i-12:0/i-21:0) + Glycerol 3-phosphate => PGP(i-12:0/i-21:0) + Cytidine monophosphate; enzyme: CDP-diacylglycerol--glycerol-3-phosphate 3-phosphatidyltransferase, mitochondrial

Proteins:
Glycerol-3-phosphate dehydrogenase [NAD(+)], cytoplasmic (GPD1, Q5EA88); Glycerol-3-phosphate dehydrogenase [NAD(+)], cytoplasmic (GPD1, Q2HJE6); Phosphatidate cytidylyltransferase 2 (CDS2, A0JNC1); CDP-diacylglycerol--glycerol-3-phosphate 3-phosphatidyltransferase, mitochondrial (PGS1, Q2KJ28); Glycerol-3-phosphate acyltransferase; 1-Acyl-sn-glycerol-3-phosphate acyltransferase epsilon; Phosphatidylglycerophosphatase and protein-tyrosine phosphatase 1; Cardiolipin synthase

Genes in the diagram:
GPAM, AGPAT4, PTPMT1, CRLS1

Metabolites:
CDP-DG(i-12:0/i-21:0); Coenzyme A; Cytidine monophosphate; Cytidine triphosphate; Dihydroxyacetone phosphate; Glycerol 3-phosphate; Hydrogen Ion; Isododecanoyl-CoA; Isoheneicosanoyl-CoA; LysoPA(i-12:0/0:0); NAD; NADH; PA(i-12:0/i-21:0); PG(16:0/16:0); PGP(i-12:0/i-21:0); Phosphate; Pyrophosphate; Water

Summary:
Cardiolipin (CL) is an important component of the inner mitochondrial membrane where it constitutes about 20% of the total lipid composition. It is essential for the optimal function of numerous enzymes that are involved in mitochondrial energy metabolism (Wikipedia). Cardiolipin biosynthesis occurs mainly in the mitochondria, but there also exists an alternative synthesis route for CDP-diacylglycerol that takes place in the endoplasmic reticulum. This second route may supplement this pathway. All membrane-localized enzymes are coloured dark green in the image. First, dihydroxyacetone phosphate (or glycerone phosphate) from glycolysis is used by the cytosolic enzyme glycerol-3-phosphate dehydrogenase [NAD(+)] to synthesize sn-glycerol 3-phosphate. Second, the mitochondrial outer membrane enzyme glycerol-3-phosphate acyltransferase esterifies an acyl-group to the sn-1 position of sn-glycerol 3-phosphate to form 1-acyl-sn-glycerol 3-phosphate (lysophosphatidic acid or LPA). Third, the enzyme 1-acyl-sn-glycerol-3-phosphate acyltransferase converts LPA into phosphatidic acid (PA or 1,2-diacyl-sn-glycerol 3-phosphate) by esterifying an acyl-group to the sn-2 position of the glycerol backbone. PA is then transferred to the inner mitochondrial membrane to continue cardiolipin synthesis. Fourth, magnesium-dependent phosphatidate cytidylyltransferase catalyzes the conversion of PA into CDP-diacylglycerol. Fifth, CDP-diacylglycerol--glycerol-3-phosphate 3-phosphatidyltransferase synthesizes phosphatidylglycerophosphate (PGP). Sixth, phosphatidylglycerophosphatase and protein-tyrosine phosphatase dephosphorylates PGP to form phosphatidylglycerol (PG). Last, cardiolipin synthase catalyzes the synthesis of cardiolipin by transferring a phosphatidyl group from a second CDP-diacylglycerol to PG. It requires a divalent metal cation cofactor.

References:
PMID 16305752, PMID 16276094, PMID 19393038